One subsystem of AGORA2 Escherichia coli B171, a genome-scale metabolic model of Escherichia coli B171, version 2.01: 12 reactions and 17 genes.

- 2-Dehydropantoate <-> 3-methyl-2-oxobutanoate + formaldehyde in the cytosol. 2 dehydropantoate formaldehyde lyase 3 methyl 2 oxobutanoate forming, encoded by ECB171_RS24165.
- 3-methyl-2-oxobutanoate + H2O + 5,10-Methylenetetrahydrofolate -> 2-Dehydropantoate + 5,6,7,8-Tetrahydrofolate in the cytosol. 3-methyl-2-oxobutanoate hydroxymethyltransferase (EC 2.1.2.11), encoded by (WP_000805455.1 or ECB171_RS14500) or ECB171_RS24165.
- 2-Dehydropantoate + H+ + NADPH <-> NADP+ + (R)-Pantoate in the cytosol. 2 dehydropantoate 2 reductase (EC 1.1.1.169), encoded by (WP_000024951.1 or ECB171_RS23085) or (WP_000705874.1 or ECB171_RS17710) or (WP_000705874.1 or ECB171_RS17710).
- beta-alanine + ATP + (R)-Pantoate -> AMP + H+ + (R)-Pantothenate + Diphosphate in the cytosol. pantothenate synthase (EC 6.3.2.1), encoded by ECB171_RS14495 or WP_000905383.1.
- ATP + (R)-Pantothenate -> D-4-Phosphopantothenate + ADP + H+ in the cytosol. Pantothenate Kinase (EC 2.7.1.33), no gene assigned.
- D-4-Phosphopantothenate + ATP + L-cysteine -> N-((R)-4-Phosphopantothenoyl)-L-cysteine + AMP + H+ + Diphosphate in the cytosol. Phosphopantothenate-Cysteine Ligase (EC 6.3.2.-, 6.3.2.5), encoded by ECB171_RS24760.
- N-((R)-4-Phosphopantothenoyl)-L-cysteine + H+ -> CO2 + Pantetheine 4-phosphate in the cytosol. Phosphopantothenoylcysteine Decarboxylase (EC 4.1.1.36), encoded by ECB171_RS24760 and (WP_000050117.1 or ECB171_RS24760).
- ATP + H+ + Pantetheine 4-phosphate -> Dephospho-CoA + Diphosphate in the cytosol. Phosphopantetheine Adenylyltransferase (Ec 2.7.7.3), encoded by WP_001171866.1 or ECB171_RS28185.
- ATP + Dephospho-CoA -> ADP + CoA + H+ in the cytosol. Dephospho Coenzyme A Kinase (EC 2.7.1.24), encoded by WP_001269519.1 or ECB171_RS26040.
- D-4-Phosphopantothenate + CTP + L-cysteine -> N-((R)-4-Phosphopantothenoyl)-L-cysteine + CMP + H+ + Diphosphate in the cytosol. (R)-4-Phosphopantothenate:L-Cysteine Ligase Ec:6.3.2.5, encoded by ECB171_RS24760.
- apoprotein + CoA -> acyl carrier protein + H+ + adenosine 3,5-bismonophosphate(4-) in the cytosol. acyl-carrier protein synthase (EC 2.7.8.7), encoded by ECB171_RS20035.
- acyl carrier protein + H2O -> apoprotein + H+ + Pantetheine 4-phosphate in the cytosol. [acyl-carrier-protein] phosphodiesterase (EC 3.1.4.14), encoded by ECB171_RS17605.

Subsystem: CoA synthesis